Lactobacillus paracasei strain DPC4206 (Tjmoutinho/Lactobacillus): Pyrimidine metabolism
Organism: Lacticaseibacillus paracasei
45 reactions and 40 genes.
The model file names no subsystems; reactions are grouped by the subsystem or pathway that their identifiers have in BiGG, VMH, KEGG or MetaCyc, so a group may be only a fragment of its pathway.

reaction | equation | compartment | EC | gene rule | PMID
ATP:CMP phosphotransferase | ATP + CMP + H+ <-> ADP + CDP | cytosol | 2.7.4.14, 2.7.4.25 | 1597__SBML_DOTqSBML_DOT__peg_._1734 | -
2'-Deoxycytidine diphosphate:oxidized-thioredoxin 2'-oxidoreductase | CDP + trdrd -> H2O + dCDP + trdox | cytosol | 1.17.4.1 | (1597__SBML_DOTqSBML_DOT__peg_._1833 or 1597__SBML_DOTqSBML_DOT__peg_._711) and (1597__SBML_DOTqSBML_DOT__peg_._1834 or 1597__SBML_DOTqSBML_DOT__peg_._712) and (1597__SBML_DOTqSBML_DOT__peg_._713 or 1597__SBML_DOTqSBML_DOT__peg_._940) | -
ATP:dCDP phosphotransferase | ATP + dCDP <-> ADP + dCTP | cytosol | 2.7.4.6 | 1597__SBML_DOTqSBML_DOT__peg_._931 | -
dCTP aminohydrolase (dUMP-forming) | 2 H2O + dCTP <-> PPi + NH3 + H+ + dUMP | cytosol | 3.5.4.30 | 1597__SBML_DOTqSBML_DOT__peg_._1922 | -
ATP:deoxyuridine 5'-phosphotransferase | ATP + Deoxyuridine <-> ADP + H+ + dUMP | cytosol | 2.7.1.21 | 1597__SBML_DOTqSBML_DOT__peg_._1397 | -
ATP:dUMP phosphotransferase | ATP + H+ + dUMP <-> ADP + dUDP | cytosol | 2.7.4.4, 2.7.4.9 | 1597__SBML_DOTqSBML_DOT__peg_._2045 | -
ATP:dUDP phosphotransferase | ATP + dUDP <-> ADP + dUTP | cytosol | 2.7.4.6 | 1597__SBML_DOTqSBML_DOT__peg_._931 | -
dUTP nucleotidohydrolase | H2O + dUTP -> PPi + 2 H+ + dUMP | cytosol | 3.6.1.19, 3.6.1.23 | 1597__SBML_DOTqSBML_DOT__peg_._2612 or 1597__SBML_DOTqSBML_DOT__peg_._1058 | -
5,10-Methylenetetrahydrofolate:dUMP C-methyltransferase | 5-10-Methylenetetrahydrofolate + dUMP -> dTMP + Dihydrofolate | cytosol | 2.1.1.45 | 1597__SBML_DOTqSBML_DOT__peg_._1743 | -
ATP:thymidine 5'-phosphotransferase | ATP + Thymidine <-> ADP + H+ + dTMP | cytosol | 2.7.1.21 | 1597__SBML_DOTqSBML_DOT__peg_._1397 | -
ATP:dTMP phosphotransferase | ATP + H+ + dTMP <-> ADP + dTDP | cytosol | 2.7.4.12, 2.7.4.13, 2.7.4.9 | 1597__SBML_DOTqSBML_DOT__peg_._2540 | -
ATP:dTDP phosphotransferase | ATP + dTDP <-> ADP + TTP | cytosol | 2.7.4.6 | 1597__SBML_DOTqSBML_DOT__peg_._931 | -
ATP:dCMP phosphotransferase | ATP + H+ + dCMP <-> ADP + dCDP | cytosol | 2.7.4.14, 2.7.4.25 | 1597__SBML_DOTqSBML_DOT__peg_._1734 | -
NADPH:oxidized-thioredoxin oxidoreductase | NADPH + H+ + trdox <-> NADP + trdrd | cytosol | 1.6.4.5, 1.8.1.9 | 1597__SBML_DOTqSBML_DOT__peg_._1012 or 1597__SBML_DOTqSBML_DOT__peg_._1100 | -
2'-Deoxyuridine 5'-triphosphate:oxydized-thioredoxin 2'-oxidoreductase | CTP + trdrd -> H2O + dCTP + trdox | cytosol | 1.17.4.2 | 1597__SBML_DOTqSBML_DOT__peg_._103 | -
2'-Deoxyuridine 5'-triphosphate:oxydized-thioredoxin 2'-oxidoreductase | UTP + trdrd -> H2O + dUTP + trdox | cytosol | 1.17.4.2 | 1597__SBML_DOTqSBML_DOT__peg_._103 | -
2'-Deoxyuridine 5'-diphosphate:oxidized-thioredoxin 2'-oxidoreductase | UDP + trdrd -> H2O + dUDP + trdox | cytosol | 1.17.4.1 | (1597__SBML_DOTqSBML_DOT__peg_._1833 or 1597__SBML_DOTqSBML_DOT__peg_._711) and (1597__SBML_DOTqSBML_DOT__peg_._1834 or 1597__SBML_DOTqSBML_DOT__peg_._712) and (1597__SBML_DOTqSBML_DOT__peg_._713 or 1597__SBML_DOTqSBML_DOT__peg_._940) | -
ATP:CDP phosphotransferase | ATP + CDP <-> ADP + CTP | cytosol | 2.7.4.6 | 1597__SBML_DOTqSBML_DOT__peg_._931 | -
UTP:ammonia ligase(ADP-forming) | ATP + NH3 + UTP <-> ADP + Phosphate + CTP + 2 H+ | cytosol | 6.3.4.2 | 1597__SBML_DOTqSBML_DOT__peg_._2827 or 1597__SBML_DOTqSBML_DOT__peg_._3116 | -
dCMP aminohydrolase | H2O + H+ + dCMP -> NH3 + dUMP | cytosol | 3.5.4.12 | 1597__SBML_DOTqSBML_DOT__peg_._1892 | -
(S)-Dihydroorotate amidohydrolase | H2O + S-Dihydroorotate <-> H+ + N-Carbamoyl-L-aspartate | cytosol | 3.5.2.3 | 1597__SBML_DOTqSBML_DOT__peg_._1817 | -
ITP:cytidine 5'-phosphotransferase | ITP + Cytidine <-> CMP + H+ + IDP | cytosol | 2.7.1.48 | 1597__SBML_DOTqSBML_DOT__peg_._1734 | -
ITP:uridine 5'-phosphotransferase | ITP + Uridine <-> H+ + IDP + UMP | cytosol | 2.7.1.48 | 1597__SBML_DOTqSBML_DOT__peg_._2086 | -
GTP:uridine 5'-phosphotransferase | GTP + Uridine <-> GDP + H+ + UMP | cytosol | 2.7.1.48 | 1597__SBML_DOTqSBML_DOT__peg_._2086 | -
ATP:UMP phosphotransferase | ATP + H+ + UMP <-> ADP + UDP | cytosol | 2.7.4.14, 2.7.4.22, 2.7.4.4 | 1597__SBML_DOTqSBML_DOT__peg_._2743 or 1597__SBML_DOTqSBML_DOT__peg_._2045 | -
ATP:uridine 5'-phosphotransferase | ATP + Uridine <-> ADP + H+ + UMP | cytosol | 2.7.1.48 | 1597__SBML_DOTqSBML_DOT__peg_._2086 | -
GTP:cytidine 5'-phosphotransferase | GTP + Cytidine <-> GDP + CMP + H+ | cytosol | 2.7.1.-, 2.7.1.48 | 1597__SBML_DOTqSBML_DOT__peg_._2086 | -
2',3'-Cyclic CMP 3'-nucleotidohydrolase | H2O + 2',3'-Cyclic CMP -> H+ + 3'-CMP | cytosol | 3.1.4.16 | 1597__SBML_DOTqSBML_DOT__peg_._1714 | -
2',3'-Cyclic UMP 3'-nucleotidohydrolase | H2O + 2',3'-Cyclic UMP -> H+ + 3'-UMP | cytosol | 3.1.4.16 | 1597__SBML_DOTqSBML_DOT__peg_._1714 | -
hydrogen-carbonate:L-glutamine amido-ligase (ADP-forming, carbamate-phosphorylating) | H2O + 2 ATP + L-Glutamine + H2CO3 -> 2 ADP + Phosphate + L-Glutamate + 2 H+ + Carbamoylphosphate | cytosol | 6.3.5.5 | 1597__SBML_DOTqSBML_DOT__peg_._1815 and 1597__SBML_DOTqSBML_DOT__peg_._1816 | -
Carbamoyl-phosphate:L-aspartate carbamoyltransferase | L-Aspartate + Carbamoylphosphate -> Phosphate + H+ + N-Carbamoyl-L-aspartate | cytosol | 2.1.3.2 | 1597__SBML_DOTqSBML_DOT__peg_._1818 | -
ATP:cytidine 5'-phosphotransferase | ATP + Cytidine <-> ADP + CMP + H+ | cytosol | 2.7.1.-, 2.7.1.213, 2.7.1.48 | 1597__SBML_DOTqSBML_DOT__peg_._2086 | -
Deoxycytidine aminohydrolase | H2O + H+ + Deoxycytidine -> NH3 + Deoxyuridine | cytosol | 3.5.4.14, 3.5.4.5 | 1597__SBML_DOTqSBML_DOT__peg_._1922 or 1597__SBML_DOTqSBML_DOT__peg_._2055 | -
deoxyuridine:orthophosphate 2-deoxy-D-ribosyltransferase | Phosphate + Deoxyuridine <-> Uracil + deoxyribose-1-phosphate | cytosol | 2.4.2.1, 2.4.2.23, 2.4.2.3 | 1597__SBML_DOTqSBML_DOT__peg_._291 or 1597__SBML_DOTqSBML_DOT__peg_._2484 | -
uracil hydro-lyase (adding D-ribose 5-phosphate;pseudouridine-5'-phosphate-forming) | Uracil + ribose-5-phosphate -> H2O + Pseudouridine 5'-phosphate | cytosol | 3.2.-.-, 4.2.1.70 | 1597__SBML_DOTqSBML_DOT__peg_._1038 and 1597__SBML_DOTqSBML_DOT__peg_._1728 and 1597__SBML_DOTqSBML_DOT__peg_._1821 | -
UMP:diphosphate phospho-alpha-D-ribosyltransferase | Uracil + PRPP -> PPi + H+ + UMP | cytosol | 2.4.2.9 | 1597__SBML_DOTqSBML_DOT__peg_._1402 and 1597__SBML_DOTqSBML_DOT__peg_._1820 | -
Uridine:phosphate alpha-D-ribosyltransferase | Phosphate + Uridine <-> Uracil + Ribose 1-phosphate | cytosol | 2.4.2.2, 2.4.2.3 | 1597__SBML_DOTqSBML_DOT__peg_._2484 | -
Cytidine:orthophosphate alpha-D-ribosyltransferase | Phosphate + Cytidine <-> Cytosine + Ribose 1-phosphate | cytosol | 2.4.2.2 | 1597__SBML_DOTqSBML_DOT__peg_._2484 | -
(S)-dihydroorotate:fumarate oxidoreductase | O2 + S-Dihydroorotate -> H2O2 + Orotate | cytosol | 1.3.3.1, 1.3.98.1 | 1597__SBML_DOTqSBML_DOT__peg_._2149 | -
Orotidine-5'-phosphate:diphosphate phospho-alpha-D-ribosyl-transferase | PRPP + Orotate -> PPi + H+ + Orotidylic acid | cytosol | 2.4.2.10 | 1597__SBML_DOTqSBML_DOT__peg_._1812 or 1597__SBML_DOTqSBML_DOT__peg_._2170 | -
orotidine-5'-phosphate carboxy-lyase (UMP-forming) | H+ + Orotidylic acid -> CO2 + UMP | cytosol | 4.1.1.23 | 1597__SBML_DOTqSBML_DOT__peg_._1813 | -
Cytidine aminohydrolase | H2O + H+ + Cytidine -> NH3 + Uridine | cytosol | 3.5.4.5 | 1597__SBML_DOTqSBML_DOT__peg_._1922 or 1597__SBML_DOTqSBML_DOT__peg_._2055 | -
ATP:UDP phosphotransferase | ATP + UDP <-> ADP + UTP | cytosol | 2.7.4.6 | 1597__SBML_DOTqSBML_DOT__peg_._931 | -
UTP:L-glutamine amido-ligase (ADP-forming) | H2O + ATP + L-Glutamine + UTP -> ADP + Phosphate + L-Glutamate + CTP + 2 H+ | cytosol | 6.3.4.2 | 1597__SBML_DOTqSBML_DOT__peg_._2827 or 1597__SBML_DOTqSBML_DOT__peg_._3116 | -
UTP:cytidine 5'-phosphotransferase | UTP + Cytidine <-> UDP + CMP + H+ | cytosol | 2.7.1.48 | 1597__SBML_DOTqSBML_DOT__peg_._2086 | -

Genes: 1597__SBML_DOTqSBML_DOT__peg_._1734, 1597__SBML_DOTqSBML_DOT__peg_._931, 1597__SBML_DOTqSBML_DOT__peg_._103, 1597__SBML_DOTqSBML_DOT__peg_._1813, 1597__SBML_DOTqSBML_DOT__peg_._1892, 1597__SBML_DOTqSBML_DOT__peg_._1812, 1597__SBML_DOTqSBML_DOT__peg_._2170, 1597__SBML_DOTqSBML_DOT__peg_._1817, 1597__SBML_DOTqSBML_DOT__peg_._2086, 1597__SBML_DOTqSBML_DOT__peg_._1714, 1597__SBML_DOTqSBML_DOT__peg_._1397, 1597__SBML_DOTqSBML_DOT__peg_._1038, 1597__SBML_DOTqSBML_DOT__peg_._1728, 1597__SBML_DOTqSBML_DOT__peg_._1821, 1597__SBML_DOTqSBML_DOT__peg_._1402, 1597__SBML_DOTqSBML_DOT__peg_._1820, 1597__SBML_DOTqSBML_DOT__peg_._2827, 1597__SBML_DOTqSBML_DOT__peg_._3116, 1597__SBML_DOTqSBML_DOT__peg_._1818, 1597__SBML_DOTqSBML_DOT__peg_._1815, 1597__SBML_DOTqSBML_DOT__peg_._1816, 1597__SBML_DOTqSBML_DOT__peg_._1922, 1597__SBML_DOTqSBML_DOT__peg_._2484, 1597__SBML_DOTqSBML_DOT__peg_._2045, 1597__SBML_DOTqSBML_DOT__peg_._2055, 1597__SBML_DOTqSBML_DOT__peg_._2149, 1597__SBML_DOTqSBML_DOT__peg_._1833, 1597__SBML_DOTqSBML_DOT__peg_._711, 1597__SBML_DOTqSBML_DOT__peg_._1834, 1597__SBML_DOTqSBML_DOT__peg_._712, 1597__SBML_DOTqSBML_DOT__peg_._713, 1597__SBML_DOTqSBML_DOT__peg_._940, 1597__SBML_DOTqSBML_DOT__peg_._2743, 1597__SBML_DOTqSBML_DOT__peg_._291, 1597__SBML_DOTqSBML_DOT__peg_._2612, 1597__SBML_DOTqSBML_DOT__peg_._1058, 1597__SBML_DOTqSBML_DOT__peg_._2540, 1597__SBML_DOTqSBML_DOT__peg_._1012, 1597__SBML_DOTqSBML_DOT__peg_._1100, 1597__SBML_DOTqSBML_DOT__peg_._1743